Thiamine metabolism - Lacticaseibacillus paracasei subsp. paracasei 8700:2
KEGG pathway lpi00730
Organism: Lacticaseibacillus paracasei subsp. paracasei 8700:2 (Prokaryotes > Bacteria > Bacilli > Lacticaseibacillus)
Genes are placed on KEGG's reference pathway by orthology. The organism may not use every step.
Class: Metabolism > Metabolism of cofactors and vitamins

## Thiamine salvage pathway, HMP/HET => TMP (module M00899, complete in this genome)
Step 1: 5-(2-Hydroxyethyl)-4-methylthiazole => 4-Methyl-5-(2-phosphooxyethyl)thiazole. ATP + 5-(2-Hydroxyethyl)-4-methylthiazole <=> ADP + 4-Methyl-5-(2-phosphooxyethyl)thiazole (R04448, EC 2.7.1.50). Catalysed by hydroxyethylthiazole kinase: LBPG_02486.
Step 2: New starting compound: 4-Amino-5-hydroxymethyl-2-methylpyrimidine => 4-Amino-2-methyl-5-(phosphooxymethyl)pyrimidine. ATP + 4-Amino-5-hydroxymethyl-2-methylpyrimidine <=> ADP + 4-Amino-2-methyl-5-(phosphooxymethyl)pyrimidine (R03471, EC 2.7.1.49). Catalysed by hydroxymethylpyrimidine/phosphomethylpyrimidine kinase: LBPG_02488, LBPG_02759.
Step 3: 4-Amino-2-methyl-5-(phosphooxymethyl)pyrimidine => 4-Amino-5-hydroxymethyl-2-methylpyrimidine diphosphate. ATP + 4-Amino-2-methyl-5-(phosphooxymethyl)pyrimidine <=> ADP + 4-Amino-5-hydroxymethyl-2-methylpyrimidine diphosphate (R04509, EC 2.7.4.7). Catalysed by hydroxymethylpyrimidine/phosphomethylpyrimidine kinase: LBPG_02488, LBPG_02759.
Step 4: 4-Amino-5-hydroxymethyl-2-methylpyrimidine diphosphate + 4-Methyl-5-(2-phosphooxyethyl)thiazole => Thiamin monophosphate. 4-Amino-5-hydroxymethyl-2-methylpyrimidine diphosphate + 4-Methyl-5-(2-phosphooxyethyl)thiazole <=> Diphosphate + Thiamin monophosphate (R03223, EC 2.5.1.3). Catalysed by thiamine-phosphate pyrophosphorylase: LBPG_02487.

## Further reactions
  Adenylyl-[sulfur-carrier protein] => Thiocarboxy-[sulfur-carrier protein]. [Enzyme]-S-sulfanylcysteine + Adenylyl-[sulfur-carrier protein] + Reduced acceptor <=> AMP + Thiocarboxy-[sulfur-carrier protein] + [Enzyme]-cysteine + Acceptor (R07461, EC 2.8.1.4). Catalysed by tRNA uracil 4-sulfurtransferase: LBPG_00580.
  4-Amino-5-hydroxymethyl-2-methylpyrimidine diphosphate + 2-(2-Carboxy-4-methylthiazol-5-yl)ethyl phosphate => Thiamin monophosphate. 4-Amino-5-hydroxymethyl-2-methylpyrimidine diphosphate + 2-(2-Carboxy-4-methylthiazol-5-yl)ethyl phosphate <=> Thiamin monophosphate + Diphosphate + CO2 (R10712, EC 2.5.1.3). Catalysed by thiamine-phosphate pyrophosphorylase: LBPG_02487.
  Thiamin monophosphate => Thiamine. Thiamin monophosphate + H2O <=> Thiamine + Orthophosphate (R02135, EC 3.1.3.100). Catalysed by ribosome biogenesis GTPase / thiamine phosphate phosphatase: LBPG_00897.
  Thiamine => Thiamin diphosphate. ATP + Thiamine <=> AMP + Thiamin diphosphate (R00619, EC 2.7.6.2). Catalysed by thiamine pyrophosphokinase: LBPG_00895.
  Thiamin diphosphate => Thiamin monophosphate. Thiamin diphosphate + H2O <=> Thiamin monophosphate + Orthophosphate (R00615, EC 3.6.1.-). Catalysed by ribosome biogenesis GTPase / thiamine phosphate phosphatase: LBPG_00897.
  Thiamin diphosphate => Thiamin triphosphate. Thiamin diphosphate + ADP <=> Thiamin triphosphate + AMP (R11319, EC 2.7.4.3). Catalysed by adenylate kinase: LBPG_02392.
  Thiamine => 4-Amino-5-hydroxymethyl-2-methylpyrimidine + 5-(2-Hydroxyethyl)-4-methylthiazole. Thiamine + H2O <=> 4-Amino-5-hydroxymethyl-2-methylpyrimidine + 5-(2-Hydroxyethyl)-4-methylthiazole + H+ (R02133, EC 3.5.99.2). Catalysed by thiaminase (transcriptional activator TenA): LBPG_02484.
  4-Amino-5-aminomethyl-2-methylpyrimidine => 4-Amino-5-hydroxymethyl-2-methylpyrimidine. 4-Amino-5-aminomethyl-2-methylpyrimidine + H2O <=> 4-Amino-5-hydroxymethyl-2-methylpyrimidine + Ammonia (R09993, EC 3.5.99.2). Catalysed by thiaminase (transcriptional activator TenA): LBPG_02484.
  [Enzyme]-cysteine + L-Cysteine => [Enzyme]-S-sulfanylcysteine. [Enzyme]-cysteine + L-Cysteine <=> [Enzyme]-S-sulfanylcysteine + L-Alanine (R07460, EC 2.8.1.7). Catalysed by cysteine desulfurase: LBPG_00581, LBPG_00538.

## Modules complete in this genome
  Thiamine salvage pathway, HMP/HET => TMP (M00899)
